iMM_madrid (HelikarLab/COMO): Transport, nuclear
Organism: Mus musculus
71 reactions and 4 genes.

reaction | equation | compartment | EC | gene rule | PMID
35CGMPtn: 35cGMP nuclear transport | 3,5-Cyclic Guanosine Monophosphate [cytosol] ⇌ 3,5-Cyclic Guanosine Monophosphate [nucleus] | several | - | - | -
ACCOAtn: Acetyl CoA transport  nuclear | Acetyl Coenzyme A [cytosol] ⇌ Acetyl Coenzyme A [nucleus] | several | - | - | -
ACHtn: Acetylcholin transport, nuclear trhough pores | Acetylcholine [nucleus] ⇌ Acetylcholine [cytosol] | several | - | - | -
ACNAMtn: N-acetylneuraminate nuclear import | N-Acetylneuraminate [cytosol] → N-Acetylneuraminate [nucleus] | several | - | - | -
ATPtn: ATP diffusion in nucleus | ATP [cytosol] ⇌ ATP [nucleus] | several | - | - | -
BIOCYTtn: Biocytin transport, nuclear | Biocytin [cytosol] ⇌ Biocytin [nucleus] | several | - | - | -
BTNtn: Biotin transport, nuclear | Biotin [cytosol] ⇌ Biotin [nucleus] | several | - | - | -
CHOLtn: Choline transport, nuclear through pores | Choline [cytosol] ⇌ Choline [nucleus] | several | - | - | -
CMPACNAtn: CMP-Sia nuclear export | Cytidine-5'-Monophosphate-N-Acetyl-Beta-Neuraminate [nucleus] → Cytidine-5'-Monophosphate-N-Acetyl-Beta-Neuraminate [cytosol] | several | - | - | -
COAtn: Coenzyme A transport  nuclear | CoA [cytosol] ⇌ CoA [nucleus] | several | - | - | -
CTPtn: CTP diffusion in nucleus | Cytidine-5'-Triphosphate [cytosol] ⇌ Cytidine-5'-Triphosphate [nucleus] | several | - | - | -
CYTDtn: Cytidine  transport in nucleus | Cytidine [cytosol] ⇌ Cytidine [nucleus] | several | - | - | -
DATPtn: DATP diffusion in nucleus | Deoxyadenosine Triphosphate [cytosol] ⇌ Deoxyadenosine Triphosphate [nucleus] | several | - | - | -
DCTPtn: DCTP diffusion in nucleus | Deoxycytidine-5'-Triphosphate [cytosol] ⇌ Deoxycytidine-5'-Triphosphate [nucleus] | several | - | - | -
DGTPtn: DGTP diffusion in nucleus | Deoxyguanosine-5'-Triphosphate [cytosol] ⇌ Deoxyguanosine-5'-Triphosphate [nucleus] | several | - | - | -
DIDPtn: DIDP nuclear transport | Deoxyinosine-5'-Diphosphate [cytosol] ⇌ Deoxyinosine-5'-Diphosphate [nucleus] | several | - | - | -
DITPtn: DITP nuclear transport | Deoxyinosine-5'-Triphosphate [cytosol] ⇌ Deoxyinosine-5'-Triphosphate [nucleus] | several | - | - | -
DNADtn: DNAD transport, nuclear trhough pore | Deamino-Nad+ [cytosol] ⇌ Deamino-Nad+ [nucleus] | several | - | - | -
DTDPtn: DTDP nuclear transport | Deoxythymidine-5'-Diphosphate [cytosol] ⇌ Deoxythymidine-5'-Diphosphate [nucleus] | several | - | - | -
DTTPtn: DTTP diffusion in nucleus | Deoxythymidine-5'-Triphosphate [cytosol] ⇌ Deoxythymidine-5'-Triphosphate [nucleus] | several | - | - | -
DUDPtn: DUDP nuclear transport | Deoxyuridine-5'-Diphosphate [cytosol] ⇌ Deoxyuridine-5'-Diphosphate [nucleus] | several | - | - | -
DUMPtn: DUMP nuclear transport | Deoxyuridine-5'-Monophosphate [cytosol] ⇌ Deoxyuridine-5'-Monophosphate [nucleus] | several | - | - | -
DURItn: Deoxyuridine  transport in nucleus | Deoxyuridine [cytosol] ⇌ Deoxyuridine [nucleus] | several | - | - | -
GMPtn: GMP nuclear transport | Guanosine-5'-Monophosphate [cytosol] ⇌ Guanosine-5'-Monophosphate [nucleus] | several | - | - | -
H2O2tn: Hydrogen peroxide nuclear transport | Hydrogen Peroxide [cytosol] ⇌ Hydrogen Peroxide [nucleus] | several | - | - | -
H2Otn: H2O transport  nuclear | H2O [nucleus] ⇌ H2O [cytosol] | several | - | - | -
HRETNtn: 4-hydroxyretinoic acid transport, Nuclear | 4 Hydroxy Retinoic Acid [cytosol] ⇌ 4 Hydroxy Retinoic Acid [nucleus] | several | - | - | -
IDPtn: IDP nuclear transport | Inosine-5'-Diphosphate [cytosol] ⇌ Inosine-5'-Diphosphate [nucleus] | several | - | - | -
ITPtn: ITP nuclear transport | Iinosine-5'-Triphosphate [cytosol] ⇌ Iinosine-5'-Triphosphate [nucleus] | several | - | - | -
LYStn: L-lysine transport, nuclear | L-Lysine [cytosol] ⇌ L-Lysine [nucleus] | several | - | - | -
MI14Ptn: Inositol 1,4-bisphosphate nuclear transport (diffusion) | (1R,2R,3R,4R,5R,6S)-2,3,5,6-Tetrahydroxy-4-(Phosphonatooxy)Cyclohexyl Phosphate [cytosol] ⇌ (1R,2R,3R,4R,5R,6S)-2,3,5,6-Tetrahydroxy-4-(Phosphonatooxy)Cyclohexyl Phosphate [nucleus] | several | - | - | -
MI1P_Dtn: Inositol 1-phosphate nuclear transport (diffusion) | 1D-Myo-Inositol 1-Phosphate [cytosol] ⇌ 1D-Myo-Inositol 1-Phosphate [nucleus] | several | - | - | -
MINOHPtn: Inositol hexakisphosphate nuclear transport  diffusion | Myo-Inositol Hexakisphosphate [cytosol] ⇌ Myo-Inositol Hexakisphosphate [nucleus] | several | - | - | -
NADtn: NAD transport  nuclear through pores | NAD+ [nucleus] ⇌ NAD+ [cytosol] | several | - | - | -
NH4tn: Ammonia nuclear transport | Ammonium [cytosol] ⇌ Ammonium [nucleus] | several | - | - | -
NICRNTtn: NICRNT transport, nuclear trhough pore | Nicotinate D-Ribonucleotide [cytosol] ⇌ Nicotinate D-Ribonucleotide [nucleus] | several | - | - | -
NMNtn: NMN transport, nuclear trhough pore | Nicotinamide Ribotide [cytosol] ⇌ Nicotinamide Ribotide [nucleus] | several | - | - | -
O2Stn: Superoxide anion transport via diffusion (nucleus) | Superoxide [cytosol] ⇌ Superoxide [nucleus] | several | - | - | -
O2tn: O2 transport (diffusion), nucleus | Oxygen [cytosol] ⇌ Oxygen [nucleus] | several | - | - | -
ORETNtn: 4-oxo-retinoic acid transport, Nuclear | 4-Oxo-13-Cis-Retinoate [cytosol] ⇌ 4-Oxo-13-Cis-Retinoate [nucleus] | several | - | - | -
ORETNtn2: 13-cis-4-oxo-retinoic acid transport, Nuclear | 13-Cis-Oxo-Retinoic Acid [cytosol] ⇌ 13-Cis-Oxo-Retinoic Acid [nucleus] | several | - | - | -
PA_HStn: Phosphatidate transport, nuclear | Phosphatidate [cytosol] ⇌ Phosphatidate [nucleus] | several | - | - | -
PAIL_HStn: Phosphatidylinositol nuclear transport (diffusion) | 1-Phosphatidyl-1D-Myo-Inositol [cytosol] ⇌ 1-Phosphatidyl-1D-Myo-Inositol [nucleus] | several | - | - | -
PAIL45P_HStn: Phosphatidylinositol 4,5-bisphosphate nuclear transport (diffusion) | Phosphatidylinositol 4,5-Bisphosphate [cytosol] ⇌ Phosphatidylinositol 4,5-Bisphosphate [nucleus] | several | - | - | -
PAIL4P_HStn: Phosphatidylinositol 4-phosphate nuclear transport (diffusion) | 1-Phosphatidyl-1D-Myo-Inositol 4-Phosphate [cytosol] ⇌ 1-Phosphatidyl-1D-Myo-Inositol 4-Phosphate [nucleus] | several | - | - | -
PItn: Phosphate transport, nuclear | Orthophosphate [nucleus] ⇌ Orthophosphate [cytosol] | several | - | - | -
PPMI12346Ptn: 5-diphosphatidylinositol pentakisphosphate nuclear transport (diffusion) | 5-Diphosphoinositol Pentakisphosphate [cytosol] ⇌ 5-Diphosphoinositol Pentakisphosphate [nucleus] | several | - | - | -
RAtn: Retinoate transport, nuclear | All-Trans-Retinoate [cytosol] ⇌ All-Trans-Retinoate [nucleus] | several | - | - | -
RAtn3: 13-cis-retinoic acid transport, nuclear | 13-Cis-Retinoate [cytosol] ⇌ 13-Cis-Retinoate [nucleus] | several | - | - | -
Uritn: Uridine  transport in nucleus | Uridine [cytosol] ⇌ Uridine [nucleus] | several | - | - | -
UTPtn: UTP diffusion in nucleus | Uridine-5'-TrIphosphate [cytosol] ⇌ Uridine-5'-TrIphosphate [nucleus] | several | - | - | -
r1459: Transport reaction | Diphosphate [cytosol] ⇌ Diphosphate [nucleus] | several | - | - | -
1a25DHVITD3TRn: Tanslocation of 1-alpha,25-Dihydroxyvitamin D3 to nucleus | Calcitriol [cytosol] → Calcitriol [nucleus] | several | - | - | -
4ABUTtcn: Transport of GABA | 4-Aminobutanoate [cytosol] → 4-Aminobutanoate [nucleus] | several | - | - | -
UDPGALt2n: UDPgalactose Transport (Nuclear) | Uridine-5'-Diphosphate-D-Galactose [cytosol] → Uridine-5'-Diphosphate-D-Galactose [nucleus] | several | - | - | -
PCHOL_HStn: Phosphatidylcholine Scramblase | Phosphatidylcholine [cytosol] ⇌ Phosphatidylcholine [nucleus] | several | - | - | -
CHOLPtn: Choline Phosphate Intracellular Transport | Choline Phosphate [cytosol] ⇌ Choline Phosphate [nucleus] | several | - | - | -
SPHGNtn: Sphinganine Intracellular Transport | Sphinganine [cytosol] ⇌ Sphinganine [nucleus] | several | - | - | -
SPHINGStn: Sphingosine Intracellular Transport | Sphingosine [cytosol] ⇌ Sphingosine [nucleus] | several | - | - | -
GDA1tn: Transport of Gd1A | N-Acetylneuraminosyl-D-Galactosyl-N-Acetyl-D-Galactosaminyl-(N-Acetylneuraminosyl)-D-Galactosyl-D-Glucosylceramide Dianion [cytosol] ⇌ Gda1 Hs [nucleus] | several | - | - | -
GALSIDEtn: Galactocerebroside Intracellular Transport | D-Galactosyl-N-Acylsphingosine [cytosol] ⇌ D-Galactosyl-N-Acylsphingosine [nucleus] | several | - | - | -
CERT1tn: Ceramide Transport Protei | N-Acylsphingosine [cytosol] ⇌ N-Acylsphingosine [nucleus] | several | - | - | -
GD1Atn: Transport of Gd1A | N-Acetylneuraminosyl-D-Galactosyl-N-Acetyl-D-Galactosaminyl-(N-Acetylneuraminosyl)-D-Galactosyl-D-Glucosylceramide Dianion [cytosol] → N-Acetylneuraminosyl-D-Galactosyl-N-Acetyl-D-Galactosaminyl-(N-Acetylneuraminosyl)-D-Galactosyl-D-Glucosylceramide Dianion [nucleus] | several | - | - | -
HMR_0984: HMR 0984 | Arachidonate [cytosol] ⇌ Arachidonate [nucleus] | several | - | - | -
HMR_1095: HMR 1095 | H+ [cytosol] ⇌ H+ [nucleus] | several | - | - | -
HMR_2585: Prostaglandin-Endoperoxide Synthase | Oxygen + H+ + NADPH + Timnodonic Acid C20:5, N-3 → H2O + NADP+ + 18R-Hydroxy-5Z,8Z,11Z,14Z,16E-Eicosapentaenoic Acid | cytosol | - | Ptgs2 or Ptgs1 | -
HMR_6617: HMR 6617 | Reduced Thioredoxin [cytosol] ⇌ Reduced Thioredoxin [nucleus] | several | - | - | -
HMR_6619: HMR 6619 | Oxidized Thioredoxin [cytosol] ⇌ Oxidized Thioredoxin [nucleus] | several | - | - | -
AMPtn: AMP transport via diffusion  cytosol to nucleus | AMP [nucleus] ⇌ AMP [cytosol] | several | - | - | -
HMR_8476: HMR 8476 | Deoxycytidine [cytosol] ⇌ Deoxycytidine [nucleus] | several | - | Slc29a1 or Slc29a2 | -
HMR_9674: HMR 9674 | Diglyceride [nucleus] → Diglyceride [cytosol] | several | - | - | -

Genes: Ptgs2, Ptgs1, Slc29a1, Slc29a2